L-rhamnose degradation I in an organism or community that the file does not name
Subsystem of MGYG000313469.gff (ParkinsonLab/ChickenGIT_modeling), a genome-scale metabolic model of an organism or community that the file does not name. It holds 7 reactions and 3 genes.

- ATP + L-Lyxulose => ADP + H+ + L-Xylulose 1-phosphate in the cytosol. ATP:L-xylulose 1-phosphotransferase (EC 2.7.1.5), encoded by MGYG000313469_72_7228_5834.
- L-Xylulose 1-phosphate <=> Glycerone-phosphate + Glycolaldehyde in the cytosol. L-xylulose 1-phosphate glycolaldehyde-lyase (glycerone-phosphate-forming) (EC 4.1.2.19), encoded by MGYG000313469_72_4503_3700.
- L-Rhamnulose 1-phosphate <=> Glycerone-phosphate + L-Lactaldehyde in the cytosol. L-Rhamnulose-1-phosphate lactaldehyde-lyase (EC 4.1.2.19), encoded by MGYG000313469_72_4503_3700.
- L-Rhamnose <=> L-Rhamnulose in the cytosol. L-Rhamnose ketol-isomerase (EC 5.3.1.14), encoded by MGYG000313469_72_5781_4582.
- ATP + L-Rhamnulose => ADP + H+ + L-Rhamnulose 1-phosphate in the cytosol. ATP:L-rhamnulose 1-phosphotransferase (EC 2.7.1.5), encoded by MGYG000313469_72_7228_5834.
- beta-L-Rhamnose <=> L-Rhamnulose in the cytosol. L-Rhamnose ketol-isomerase (EC 5.3.1.14), encoded by MGYG000313469_72_5781_4582.
- alpha-L-Rhamnose <=> L-Rhamnulose in the cytosol. L-Rhamnose ketol-isomerase (EC 5.3.1.14), encoded by MGYG000313469_72_5781_4582.